AGORA2 Escherichia coli 94 0618: Glycine, serine, alanine, and threonine metabolism
Organism: Escherichia coli 94 0618
21 reactions and 32 genes.

1. aspartate kinase, irreversible
   L-aspartate + ATP -> 4-Phospho-L-aspartate + ADP  (cytosol)
   Genes: 1005405.3.4836.peg or 1005405.3.4921.peg or 1005405.3.5309.peg

2. aspartate-semialdehyde dehydrogenase, EC 1.2.1.11
   L-Aspartate 4-semialdehyde + NADP+ + phosphate <-> 4-Phospho-L-aspartate + H+ + NADPH  (cytosol)
   Genes: 1005405.3.4205_2.peg

3. choline dehydrogenase, EC 1.1.1.-, 1.1.1.1
   Choline + NAD+ -> betaine aldehyde + H+ + NADH  (cytosol)
   Genes: BD84_RS22600 or (BD84_RS00660 or BD84_RS22500 or BD84_RS04190 or BD84_RS15255 or BD84_RS16545)

4. betaine-aldehyde dehydrogenase, EC 1.2.1.8
   betaine aldehyde + H2O + NAD+ -> glycine betaine + 2 H+ + NADH  (cytosol)
   Genes: BD84_RS22595

5. betaine-aldehyde dehydrogenase, EC 1.2.1.8
   betaine aldehyde + H2O + NADP+ -> glycine betaine + 2 H+ + NADPH  (cytosol)
   Genes: BD84_RS22595

6. homoserine dehydrogenase (NADH), EC 1.1.1.3
   L-homoserine + NAD+ <-> L-Aspartate 4-semialdehyde + H+ + NADH  (cytosol)
   Genes: 1005405.3.4836_1.peg or 1005405.3.5309_1.peg

7. homoserine dehydrogenase (NADPH), EC 1.1.1.3
   L-homoserine + NADP+ <-> L-Aspartate 4-semialdehyde + H+ + NADPH  (cytosol)
   Genes: 1005405.3.4836.peg or 1005405.3.5309.peg

8. homoserine kinase, EC 2.7.1.39
   ATP + L-homoserine -> ADP + H+ + O-phosphonato-L-homoserine(2-)  (cytosol)
   Genes: 1005405.3.5310_6.peg

9. Threonine Synthase, EC 4.2.3.1
   H2O + O-phosphonato-L-homoserine(2-) -> phosphate + L-threonine  (cytosol)
   Genes: 1005405.3.5311.peg

10. Threonine aldolase
   L-threonine -> Acetaldehyde + Glycine  (cytosol)
   Genes: 1005405.3.1088.peg

11. glycine-cleavage complex, EC 1.4.4.2
   Glycine + H+ + Lipoylprotein -> S-Aminomethyldihydrolipoylprotein + CO2  (cytosol)
   Genes: BD84_RS07595

12. glycine cleavage complex, EC 2.1.2.10
   S-Aminomethyldihydrolipoylprotein + 5,6,7,8-Tetrahydrofolate -> Dihydrolipolprotein + 5,10-Methylenetetrahydrofolate + Ammonium  (cytosol)
   Genes: (BD84_RS07590 and BD84_RS07585) or (BD84_RS09495 or WP_001028610.1)

13. glycine-cleavage complex, EC 1.8.1.4
   Dihydrolipolprotein + NAD+ -> H+ + Lipoylprotein + NADH  (cytosol)
   Genes: BD84_RS23720 or (BD84_RS07590 and BD84_RS07595) or (unknown gene and BD84_RS07590 and unknown gene)

14. Glycine Hydroxymethyltransferase, Reversible, EC 2.1.2.1
   L-serine + 5,6,7,8-Tetrahydrofolate <-> Glycine + H2O + 5,10-Methylenetetrahydrofolate  (cytosol)
   Genes: 1005405.3.3311.peg

15. glycine C-acetyltransferase, EC 2.3.1.29
   Acetyl-CoA + Glycine <-> L-2-amino-3-oxobutanoic acid + CoA  (cytosol)
   Genes: 1005405.3.4450_4.peg

16. L-threonine dehydrogenase, EC 1.1.1.103
   NAD+ + L-threonine -> L-2-amino-3-oxobutanoic acid + H+ + NADH  (cytosol)
   Genes: 1005405.3.4449.peg

17. L-Threonine Deaminase, EC 4.3.1.19
   L-threonine -> 2-Oxobutanoate + Ammonium  (cytosol)
   Genes: 1005405.3.3909_2.peg or 1005405.3.4656_3.peg

18. O-carbamoyl-L-serine ammonia-lyase (decarboxylating; pyruvate-forming)
   H2O + H+ + O-Carbamoyl-L-serine <-> CO2 + 2 Ammonium + Pyruvate  (cytosol)
   Genes: WP_000626399.1

19. Phosphoserine Transaminase, EC 2.6.1.52
   3-phosphonatooxypyruvate(3-) + L-glutamate -> 2-Oxoglutarate + O-Phospho-L-serine  (cytosol)
   Genes: 1005405.3.1125_2.peg

20. Phosphoserine Phosphatase (L-Serine), EC 3.1.3.3
   H2O + O-Phospho-L-serine -> phosphate + L-serine  (cytosol)
   Genes: 1005405.3.5292_4.peg

21. d_Serine deaminase, EC 4.3.1.18
   D-serine -> Ammonium + Pyruvate  (cytosol)
   Genes: BD84_RS10280 or WP_000426437.1

Genes: 1005405.3.4205_2.peg, 1005405.3.4836.peg, 1005405.3.4921.peg, 1005405.3.5309.peg, BD84_RS22595, BD84_RS22600, BD84_RS00660, BD84_RS22500, BD84_RS04190, BD84_RS15255, BD84_RS16545, BD84_RS07595, BD84_RS07590, BD84_RS07585, BD84_RS09495, WP_001028610.1, BD84_RS23720, 1005405.3.3311.peg, 1005405.3.4450_4.peg, 1005405.3.4836_1.peg, 1005405.3.5309_1.peg, 1005405.3.5310_6.peg, WP_000626399.1, 1005405.3.1125_2.peg, 1005405.3.5292_4.peg, BD84_RS10280, WP_000426437.1, 1005405.3.1088.peg, 1005405.3.4449.peg, 1005405.3.3909_2.peg, 1005405.3.4656_3.peg, 1005405.3.5311.peg